Cardiolipin Biosynthesis CL(18:4(6Z,9Z,12Z,15Z)/18:1(9Z)/22:5(4Z,7Z,10Z,13Z,16Z)/20:5(5Z,8Z,11Z,14Z,17Z)) (SMP0219794)

Organism: Homo sapiens
Category: Metabolite Pathway / Metabolic

Summary
Cardiolipin (CL) is an important component of the inner mitochondrial membrane where it constitutes about 20% of the total lipid composition. It is essential for the optimal function of numerous enzymes that are involved in mitochondrial energy metabolism (Wikipedia). Cardiolipin biosynthesis occurs mainly in the mitochondria, but there also exists an alternative synthesis route for CDP-diacylglycerol that takes place in the endoplasmic reticulum. This second route may supplement this pathway. All membrane-localized enzymes are coloured dark green in the image. First, dihydroxyacetone phosphate (or glycerone phosphate) from glycolysis is used by the cytosolic enzyme glycerol-3-phosphate dehydrogenase [NAD(+)] to synthesize sn-glycerol 3-phosphate. Second, the mitochondrial outer membrane enzyme glycerol-3-phosphate acyltransferase esterifies an acyl-group to the sn-1 position of sn-glycerol 3-phosphate to form 1-acyl-sn-glycerol 3-phosphate (lysophosphatidic acid or LPA). Third, the enzyme 1-acyl-sn-glycerol-3-phosphate acyltransferase converts LPA into phosphatidic acid (PA or 1,2-diacyl-sn-glycerol 3-phosphate) by esterifying an acyl-group to the sn-2 position of the glycerol backbone. PA is then transferred to the inner mitochondrial membrane to continue cardiolipin synthesis. Fourth, magnesium-dependent phosphatidate cytidylyltransferase catalyzes the conversion of PA into CDP-diacylglycerol. Fifth, CDP-diacylglycerol--glycerol-3-phosphate 3-phosphatidyltransferase synthesizes phosphatidylglycerophosphate (PGP). Sixth, phosphatidylglycerophosphatase and protein-tyrosine phosphatase dephosphorylates PGP to form phosphatidylglycerol (PG). Last, cardiolipin synthase catalyzes the synthesis of cardiolipin by transferring a phosphatidyl group from a second CDP-diacylglycerol to PG. It requires a divalent metal cation cofactor.

Reactions among these elements
1. Dihydroxyacetone phosphate + NADH => Glycerol 3-phosphate + NAD; catalyst: Glycerol-3-phosphate dehydrogenase [NAD(+)], cytoplasmic (GPD1)
2. Stearidonoyl-CoA + Glycerol 3-phosphate => Coenzyme A + LysoPA(18:4(6Z,9Z,12Z,15Z)/0:0); catalyst: Glycerol-3-phosphate acyltransferase (GPAM)

Proteins
Glycerol-3-phosphate dehydrogenase [NAD(+)], cytoplasmic (GPD1, P21695); 1-Acyl-sn-glycerol-3-phosphate acyltransferase epsilon (AGPAT5, Q9NUQ2); Phosphatidate cytidylyltransferase 2 (CDS2, O95674); CDP-diacylglycerol--glycerol-3-phosphate 3-phosphatidyltransferase, mitochondrial (PGS1, Q32NB8); Phosphatidylglycerophosphatase and protein-tyrosine phosphatase 1 (PTPMT1, Q8WUK0); Cardiolipin synthase (CRLS1, Q9UJA2); Glycerol-3-phosphate acyltransferase

Genes in the diagram
GPAM

Metabolites
Coenzyme A; Cytidine monophosphate; Cytidine triphosphate; Dihydroxyacetone phosphate; Glycerol 3-phosphate; Hydrogen Ion; LysoPA(18:4(6Z,9Z,12Z,15Z)/0:0); NAD; NADH; Oleoyl-CoA; PA(18:4(6Z,9Z,12Z,15Z)/18:1(9Z)); PG(16:0/16:0); Phosphate; Pyrophosphate; Stearidonoyl-CoA; Water

References
PMID 16678169, PMID 21173190, PMID 22409430, PMID 16460752, PMID 24549054, PMID 7772607, PMID 14702039, PMID 17974005